One subsystem of iMM1415 (opencobra/m_model_collection), a genome-scale metabolic model of Mus musculus: 5 reactions and 17 genes (part 2 of 2).
The model file names no subsystems; reactions are grouped by the subsystem or pathway that their identifiers have in BiGG, VMH, KEGG or MetaCyc, so a group may be only a fragment of its pathway.

(continued) 10476 and Atp5pb and Atp5me and Atp5mc1 and Gm6822 and Atp5pf) or (Gm6822 and Nsf and 10476 and Atp5pb and Atp5mf and Gm10231 and Atp5pf and Atp5me) or (Gm6822 and Nsf and 10476 and Atp5pb and Atp5mf and Atp5pf and Atp5me and Atp5mc1) or (Gm6822 and Nsf and 10476 and Atp5pf and Atp5mf and Atp5mc3 and Atp5me and Atp5pb) or (Gm6822 and Nsf and 10476 and Atp5pb and Atp5pf and Atp5mf and Atp5mc3 and Atp5me) or (Gm6822 and Gm10231 and Nsf and 10476 and Atp5pf and Atp5mf and Atp5me and Atp5pb) or (Gm6822 and Nsf and 10476 and Atp5mf and Atp5pf and Atp5me and Atp5mc3 and Atp5pb) or (Nsf and Atp5mf and Atp5pb and 10476 and Atp5pf and Atp5me and Atp5mc1 and Gm6822) or (Atp5mc3 and Nsf and Atp5pf and 10476 and Atp5pb and Atp5me and Gm6822 and Atp5mf) or (Gm10231 and Nsf and 10476 and Atp5me and Atp5pb and Gm6822 and Atp5mf and Atp5pf) or (Nsf and 10476 and Atp5pb and Atp5me and Gm6822 and Atp5mf and Atp5pf and Atp5mc3) or (Gm6822 and Nsf and Atp5mc1 and Atp5mf and 10476 and Atp5pb and Atp5pf and Atp5me) or (Gm10231 and Nsf and 10476 and Atp5pb and Atp5me and Gm6822 and Atp5mf and Atp5pf) or (Gm6822 and Nsf and Atp5pb and Atp5pf and 10476 and Atp5mf and Atp5me and Atp5mc1) or (Gm6822 and Atp5mc3 and Nsf and 10476 and Atp5pb and Atp5mf and Atp5pf and Atp5me) or (Nsf and Atp5pf and Atp5mf and 10476 and Atp5pb and Atp5me and Gm6822 and Gm10231) or (Nsf and Atp5pf and 10476 and Atp5me and Atp5pb and Gm6822 and Atp5mc3 and Atp5mf) or (Gm6822 and Nsf and 10476 and Atp5mc1 and Atp5pf and Atp5mf and Atp5me and Atp5pb) or (Nsf and Atp5mf and Atp5pb and 10476 and Atp5pf and Atp5me and Atp5mc3 and Gm6822) or (Gm6822 and Nsf and 10476 and Atp5pb and Atp5mf and Atp5pf and Atp5me and Atp5mc3) or (Gm10231 and Nsf and 10476 and Atp5pb and Atp5pf and Atp5me and Gm6822 and Atp5mf) or (Gm6822 and Nsf and Atp5mc1 and 10476 and Atp5mf and Atp5pf and Atp5me and Atp5pb) or (Nsf and Atp5mf and 10476 and Atp5me and Atp5pb and Gm6822 and Gm10231 and Atp5pf) or (Nsf and 10476 and Atp5me and Atp5pb and Gm6822 and Atp5mf and Atp5pf and Atp5mc3) or (Nsf and Atp5pf and Atp5mf and 10476 and Atp5me and Atp5pb and Gm6822 and Atp5mc3) or (Gm6822 and 10476 and Nsf and Atp5pb and Atp5mf and Atp5pf and Atp5mc1 and Atp5me) or (Gm6822 and Nsf and 10476 and Atp5mf and Atp5pb and Atp5pf and Atp5me and Atp5mc1) or (Gm6822 and Nsf and Atp5mc1 and Atp5pb and Atp5mf and 10476 and Atp5pf and Atp5me) or (Gm6822 and Gm10231 and Nsf and 10476 and Atp5pb and Atp5pf and Atp5mf and Atp5me) or (Nsf and Atp5pf and 10476 and Atp5me and Atp5mc3 and Atp5pb and Gm6822 and Atp5mf) or (Nsf and 10476 and Atp5pb and Atp5me and Atp5mc1 and Gm6822 and Atp5mf and Atp5pf) or (Gm10231 and Nsf and Atp5pb and 10476 and Atp5me and Gm6822 and Atp5pf and Atp5mf) or (Nsf and Atp5pf and Atp5mf and 10476 and Atp5me and Atp5pb and Gm6822 and Gm10231) or (Gm10231 and Nsf and 10476 and Atp5pb and Atp5me and Gm6822 and Atp5pf and Atp5mf) or (Gm6822 and Atp5mc3 and Nsf and 10476 and Atp5mf and Atp5pb and Atp5pf and Atp5me) or (Nsf and Atp5pb and 10476 and Atp5pf and Atp5me and Gm6822 and Atp5mc3 and Atp5mf) or (Gm6822 and Nsf and 10476 and Atp5pb and Atp5mf and Atp5pf and Atp5mc3 and Atp5me) or (Gm6822 and Nsf and 10476 and Atp5mf and Atp5pb and Atp5pf and Atp5me and Atp5mc3) or (Nsf and Atp5pf and Atp5pb and 10476 and Atp5me and Gm6822 and Gm10231 and Atp5mf) or (Atp5mc3 and Nsf and 10476 and Atp5me and Atp5pb and Gm6822 and Atp5mf and Atp5pf) or (Gm6822 and Nsf and 10476 and Atp5mc1 and Atp5pb and Atp5mf and Atp5pf and Atp5me) or (Nsf and 10476 and Atp5pf and Atp5me and Atp5pb and Gm6822 and Gm10231 and Atp5mf) or (Gm6822 and Nsf and 10476 and Atp5mf and Atp5pb and Gm10231 and Atp5pf and Atp5me) or (Atp5mc3 and Nsf and Atp5pb and 10476 and Atp5me and Gm6822 and Atp5pf and Atp5mf) or (Atp5mc3 and Nsf and 10476 and Atp5me and Atp5pb and Gm6822 and Atp5mf and Atp5pf) or (Gm6822 and Nsf and 10476 and Atp5mf and Gm10231 and Atp5pf and Atp5me and Atp5pb) or (Nsf and Atp5mf and 10476 and Atp5me and Atp5mc1 and Atp5pb and Gm6822 and Atp5pf) or (Gm6822 and Nsf and 10476 and Atp5mc1 and Atp5mf and Atp5pf and Atp5me and Atp5pb) or (Gm6822 and Nsf and 10476 and Atp5pf and Atp5mf and Atp5me and Atp5mc1 and Atp5pb) or (Gm10231 and Nsf and 10476 and Atp5me and Atp5pb and Gm6822 and Atp5mf and Atp5pf) or (Nsf and 10476 and Atp5me and Atp5mc3 and Atp5pb and Gm6822 and Atp5mf and Atp5pf) or (Gm6822 and Nsf and 10476 and Atp5mf and Atp5pf and Atp5me and Atp5mc3 and Atp5pb) or (Gm6822 and Nsf and 10476 and Gm10231 and Atp5pb and Atp5mf and Atp5pf and Atp5me) or (Gm6822 and Nsf and 10476 and Atp5mf and Atp5pb and Atp5pf and Atp5mc3 and Atp5me) or (Gm6822 and Nsf and 10476 and Atp5pb and Atp5mf and Atp5mc3 and Atp5pf and Atp5me) or (Gm6822 and Gm10231 and Nsf and 10476 and Atp5mf and Atp5pf and Atp5me and Atp5pb) or (Atp5mc3 and Nsf and Atp5mf and Atp5pb and 10476 and Atp5me and Gm6822 and Atp5pf) or (Nsf and 10476 and Atp5pb and Atp5me and Atp5mc3 and Gm6822 and Atp5mf and Atp5pf) or (Gm6822 and Gm10231 and Nsf and 10476 and Atp5mf and Atp5pf and Atp5me and Atp5pb) or (Gm6822 and Nsf and 10476 and Atp5mc1 and Atp5pf and Atp5pb and Atp5mf and Atp5me) or (Nsf and Atp5mf and Atp5pb and 10476 and Atp5me and Gm6822 and Atp5pf and Atp5mc3) or (Gm6822 and Nsf and 10476 and Atp5mf and Atp5pb and Atp5pf and Atp5mc3 and Atp5me) or (Gm6822 and Nsf and 10476 and Atp5pb and Atp5pf and Atp5mf and Atp5me and Atp5mc1) or (Gm6822 and Nsf and 10476 and Atp5mc1 and Atp5mf and Atp5pb and Atp5pf and Atp5me) or (Gm6822 and Nsf and Atp5mc1 and Atp5mf and 10476 and Atp5pb and Atp5pf and Atp5me) or (Nsf and Atp5pb and 10476 and Atp5me and Gm6822 and Atp5mf and Atp5mc3 and Atp5pf) or (Nsf and Atp5pb and 10476 and Atp5me and Gm6822 and Gm10231 and Atp5mf and Atp5pf) or (Gm6822 and Nsf and 10476 and Atp5mf and Gm10231 and Atp5pf and Atp5me and Atp5pb) or (Gm6822 and Nsf and 10476 and Atp5mc1 and Atp5pf and Atp5pb and Atp5mf and Atp5me) or (Gm6822 and Nsf and 10476 and Atp5mf and Atp5pb and Atp5pf and Atp5me and Atp5mc3) or (Nsf and 10476 and Atp5pb and Atp5me and Gm6822 and Gm10231 and Atp5mf and Atp5pf) or (Nsf and 10476 and Atp5pb and Atp5me and Atp5mc3 and Gm6822 and Atp5mf and Atp5pf) or (Nsf and 10476 and Atp5pb and Atp5me and Atp5mc3 and Gm6822 and Atp5mf and Atp5pf) or (Nsf and Atp5pf and 10476 and Atp5pb and Atp5me and Gm6822 and Gm10231 and Atp5mf) or (Gm6822 and Atp5mc3 and Nsf and 10476 and Atp5mf and Atp5pb and Atp5pf and Atp5me) or (Gm6822 and Gm10231 and Nsf and 10476 and Atp5mf and Atp5pf and Atp5me and Atp5pb) or (Nsf and 10476 and Atp5pf and Atp5me and Atp5pb and Gm6822 and Atp5mc3 and Atp5mf) or (Gm6822 and Nsf and 10476 and Atp5mf and Atp5pb and Atp5pf and Atp5me and Atp5mc1) or (Gm6822 and Gm10231 and Nsf and 10476 and Atp5pf and Atp5pb and Atp5mf and Atp5me) or (Gm10231 and Nsf and Atp5pb and 10476 and Atp5me and Gm6822 and Atp5mf and Atp5pf) or (Nsf and Atp5pb and 10476 and Atp5me and Gm6822 and Atp5mf and Atp5mc3 and Atp5pf) or (Nsf and 10476 and Atp5me and Atp5pb and Gm6822 and Atp5mf and Atp5mc3 and Atp5pf) or (Gm6822 and Gm10231 and Nsf and 10476 and Atp5pb and Atp5mf and Atp5pf and Atp5me) or (Gm6822 and Nsf and Atp5mc1 and 10476 and Atp5pf and Atp5mf and Atp5me and Atp5pb) or (Nsf and Atp5pb and 10476 and Atp5me and Atp5mc3 and Gm6822 and Atp5mf and Atp5pf) or (Nsf and 10476 and Atp5me and Atp5pb and Gm6822 and Gm10231 and Atp5pf and Atp5mf) or (Gm6822 and Nsf and 10476 and Atp5mc1 and Atp5pf and Atp5mf and Atp5me and Atp5pb) or (Atp5mc3 and Nsf and Atp5mf and 10476 and Atp5pb and Atp5me and Gm6822 and Atp5pf) or (Nsf and Atp5mf and 10476 and Atp5me and Atp5pb and Gm6822 and Gm10231 and Atp5pf) or (Gm6822 and Nsf and 10476 and Atp5mf and Atp5pf and Atp5mc3 and Atp5me and Atp5pb) or (Atp5mc3 and Nsf and 10476 and Atp5pb and Atp5me and Gm6822 and Atp5mf and Atp5pf) or (Nsf and Atp5mf and Atp5pb and 10476 and Atp5me and Atp5mc1 and Gm6822 and Atp5pf) or (Nsf and Atp5mf and Atp5pb and 10476 and Atp5me and Gm6822 and Gm10231 and Atp5pf) or (Atp5mc3 and Nsf and 10476 and Atp5me and Atp5pb and Gm6822 and Atp5pf and Atp5mf) or (Gm10231 and Nsf and 10476 and Atp5me and Atp5pb and Gm6822 and Atp5mf and Atp5pf) or (Gm6822 and Nsf and 10476 and Atp5mc1 and Atp5pf and Atp5mf and Atp5pb and Atp5me) or (Gm6822 and Nsf and 10476 and Atp5mc1 and Atp5pb and Atp5pf and Atp5mf and Atp5me) or (Nsf and Atp5pb and 10476 and Atp5me and Atp5mc1 and Gm6822 and Atp5mf and Atp5pf) or (Gm6822 and Nsf and 10476 and Atp5pf and Atp5mf and Atp5mc3 and Atp5me and Atp5pb) or (Gm6822 and Nsf and 10476 and Atp5pb and Atp5pf and Atp5mf and Atp5mc3 and Atp5me) or (Gm6822 and Nsf and 10476 and Atp5pb and Atp5pf and Atp5mf and Atp5mc3 and Atp5me) or (Gm6822 and Nsf and 10476 and Atp5mc1 and Atp5pf and Atp5mf and Atp5me and Atp5pb) or (Gm6822 and Nsf and 10476 and Atp5mf and Atp5pb and Atp5pf and Atp5me and Atp5mc1) or (Gm6822 and Nsf and 10476 and Atp5mf and Atp5pb and Atp5pf and Atp5me and Atp5mc1) or (Nsf and Atp5pb and 10476 and Atp5pf and Atp5me and Atp5mc3 and Gm6822 and Atp5mf) or (Gm6822 and Gm10231 and Nsf and 10476 and Atp5pb and Atp5mf and Atp5pf and Atp5me) or (Gm6822 and Nsf and 10476 and Gm10231 and Atp5pb and Atp5pf and Atp5mf and Atp5me) or (Gm6822 and Atp5mc3 and Nsf and 10476 and Atp5pb and Atp5pf and Atp5mf and Atp5me) or (Gm6822 and Gm10231 and Nsf and 10476 and Atp5mf and Atp5pb and Atp5pf and Atp5me) or (Gm6822 and Nsf and 10476 and Atp5pf and Gm10231 and Atp5mf and Atp5me and Atp5pb) or (Gm6822 and Nsf and 10476 and Atp5pb and Atp5pf and Atp5mf and Atp5mc3 and Atp5me) or (Nsf and Atp5mf and 10476 and Atp5me and Atp5mc3 and Atp5pb and Gm6822 and Atp5pf) or (Gm6822 and Nsf and Atp5mc1 and Atp5pf and Atp5pb and Atp5mf and 10476 and Atp5me) or (Gm6822 and Atp5mc3 and Nsf and 10476 and Atp5pf and Atp5mf and Atp5pb and Atp5me) or (Nsf and Atp5pf and 10476 and Atp5pb and Atp5me and Gm6822 and Atp5mc3 and Atp5mf) or (Gm6822 and Nsf and 10476 and Atp5mc1 and Atp5pf and Atp5mf and Atp5pb and Atp5me) or (Gm6822 and Gm10231 and Nsf and 10476 and Atp5pb and Atp5pf and Atp5mf and Atp5me) or (Gm6822 and Nsf and Atp5mc1 and Atp5pb and Atp5mf and 10476 and Atp5pf and Atp5me) or (Gm6822 and Nsf and Atp5mc1 and Atp5mf and 10476 and Atp5pb and Atp5pf and Atp5me) or (Gm6822 and Nsf and 10476 and Atp5pb and Atp5pf and Atp5mf and Atp5me and Atp5mc1) or (Gm6822 and Nsf and 10476 and Atp5mc1 and Atp5pf and Atp5mf and Atp5pb and Atp5me) or (Nsf and Atp5pb and 10476 and Atp5me and Atp5mc3 and Gm6822 and Atp5mf and Atp5pf) or (Gm6822 and Nsf and 10476 and Atp5mc1 and Atp5pb and Atp5pf and Atp5mf and Atp5me) or (Nsf and Atp5mf and 10476 and Atp5pb and Atp5me and Atp5mc3 and Gm6822 and Atp5pf) or (Gm6822 and Gm10231 and Nsf and 10476 and Atp5mf and Atp5pb and Atp5pf and Atp5me) or (Nsf and Atp5pf and Atp5pb and 10476 and Atp5me and Gm6822 and Atp5mc3 and Atp5mf) or (Gm10231 and Nsf and Atp5pb and 10476 and Atp5me and Gm6822 and Atp5mf and Atp5pf) or (Gm6822 and Nsf and 10476 and Atp5mf and Atp5pf and Atp5me and Atp5mc1 and Atp5pb) or (Nsf and Atp5pf and 10476 and Atp5me and Atp5mc1 and Atp5pb and Gm6822 and Atp5mf) or (Gm6822 and Nsf and 10476 and Atp5mc1 and Atp5pb and Atp5mf and Atp5pf and Atp5me) or (Gm6822 and Gm10231 and Nsf and 10476 and Atp5pf and Atp5mf and Atp5me and Atp5pb) or (Nsf and Atp5pb and 10476 and Atp5me and Gm6822 and Gm10231 and Atp5mf and Atp5pf) or (Gm6822 and Nsf and 10476 and Atp5mf and Atp5pb and Atp5pf and Atp5me and Atp5mc3) or (Atp5mc3 and Nsf and Atp5pf and 10476 and Atp5me and Atp5pb and Gm6822 and Atp5mf) or (Atp5mc3 and Nsf and Atp5pf and Atp5pb and 10476 and Atp5me and Gm6822 and Atp5mf) or (Gm6822 and Nsf and 10476 and Atp5pb and Atp5pf and Atp5mf and Atp5me and Atp5mc1) or (Gm6822 and Nsf and 10476 and Atp5pb and Atp5mf and Atp5mc3 and Atp5pf and Atp5me) or (Gm6822 and Nsf and Atp5mc1 and Atp5mf and Atp5pb and 10476 and Atp5pf and Atp5me) or (Gm6822 and Nsf and Atp5mc1 and Atp5mf and 10476 and Atp5pb and Atp5pf and Atp5me) or (Gm6822 and Nsf and 10476 and Atp5pf and Atp5mf and Gm10231 and Atp5me and Atp5pb) or (Gm6822 and Nsf and 10476 and Atp5mf and Gm10231 and Atp5pb and Atp5pf and Atp5me) or (Nsf and 10476 and Atp5pb and Atp5me and Gm6822 and Gm10231 and Atp5mf and Atp5pf) or (Atp5mc3 and Nsf and 10476 and Atp5me and Atp5pb and Gm6822 and Atp5mf and Atp5pf) or (Atp5mc3 and Nsf and Atp5pb and 10476 and Atp5pf and Atp5me and Gm6822 and Atp5mf) or (Nsf and Atp5pf and 10476 and Atp5me and Atp5pb and Gm6822 and Atp5mf and Atp5mc3) or (Gm6822 and Nsf and 10476 and Atp5pb and Atp5mf and Atp5pf and Atp5mc3 and Atp5me) or (Atp5mc3 and Nsf and 10476 and Atp5pb and Atp5me and Gm6822 and Atp5mf and Atp5pf) or (Gm6822 and Nsf and 10476 and Atp5mf and Atp5pf and Atp5me and Atp5mc1 and Atp5pb) or (Gm10231 and Nsf and Atp5mf and 10476 and Atp5me and Atp5pb and Gm6822 and Atp5pf) or (Nsf and 10476 and Atp5me and Atp5mc3 and Atp5pb and Gm6822 and Atp5mf and Atp5pf) or (Gm6822 and Nsf and 10476 and Atp5mc1 and Atp5pb and Atp5pf and Atp5mf and Atp5me) or (Gm6822 and Nsf and 10476 and Atp5pf and Atp5mf and Atp5me and Atp5mc3 and Atp5pb) or (Nsf and Atp5mf and 10476 and Atp5pf and Atp5me and Atp5mc3 and Atp5pb and Gm6822) or (Nsf and Atp5pf and 10476 and Atp5pb and Atp5me and Atp5mc3 and Gm6822 and Atp5mf) or (Nsf and 10476 and Atp5me and Atp5mc3 and Atp5pb and Gm6822 and Atp5pf and Atp5mf) or (Gm6822 and Nsf and 10476 and Atp5mf and Atp5pb and Atp5pf and Atp5me and Atp5mc3) or (Nsf and 10476 and Atp5me and Atp5pb and Gm6822 and Gm10231 and Atp5mf and Atp5pf) or (Gm6822 and Nsf and 10476 and Atp5mf and Atp5pf and Atp5me and Atp5mc1 and Atp5pb) or (Nsf and 10476 and Atp5pb and Atp5me and Gm6822 and Gm10231 and Atp5mf and Atp5pf) or (Gm6822 and Atp5mc3 and Nsf and 10476 and Atp5pb and Atp5mf and Atp5pf and Atp5me) or (Gm6822 and Nsf and 10476 and Atp5pf and Atp5pb and Atp5mf and Atp5me and Atp5mc1) or (Atp5mc3 and Nsf and 10476 and Atp5pb and Atp5me and Gm6822 and Atp5pf and Atp5mf) or (Gm6822 and Atp5mc3 and Nsf and 10476 and Atp5mf and Atp5pb and Atp5pf and Atp5me) or (Gm6822 and Nsf and 10476 and Gm10231 and Atp5pf and Atp5mf and Atp5me and Atp5pb) or (Gm6822 and Nsf and 10476 and Atp5mc1 and Atp5mf and Atp5pf and Atp5me and Atp5pb) or (Nsf and Atp5pf and Atp5pb and 10476 and Atp5me and Atp5mc3 and Gm6822 and Atp5mf) or (Atp5mc3 and Nsf and Atp5pf and Atp5mf and 10476 and Atp5pb and Atp5me and Gm6822) or (Gm6822 and Nsf and 10476 and Atp5pf and Atp5pb and Atp5mf and Atp5mc3 and Atp5me) or (Gm10231 and Nsf and Atp5pf and Atp5pb and 10476 and Atp5me and Gm6822 and Atp5mf) or (Gm6822 and Gm10231 and Nsf and 10476 and Atp5pb and Atp5mf and Atp5pf and Atp5me) or (Nsf and Atp5pf and 10476 and Atp5pb and Atp5me and Atp5mc3 and Gm6822 and Atp5mf) or (Gm6822 and Nsf and 10476 and Atp5mf and Atp5pb and Atp5pf and Atp5me and Atp5mc3) or (Nsf and Atp5pf and 10476 and Atp5me and Atp5mc1 and Atp5pb and Gm6822 and Atp5mf) or (Gm6822 and Atp5mc3 and Nsf and 10476 and Atp5pf and Atp5pb and Atp5mf and Atp5me) or (Gm6822 and Nsf and 10476 and Gm10231 and Atp5pb and Atp5pf and Atp5mf and Atp5me) or (Gm6822 and Nsf and 10476 and Atp5mf and Atp5pf and Atp5me and Atp5mc3 and Atp5pb) or (Gm6822 and Nsf and 10476 and Atp5mc1 and Atp5mf and Atp5pf and Atp5me and Atp5pb) or (Gm6822 and Gm10231 and Nsf and 10476 and Atp5pf and Atp5mf and Atp5me and Atp5pb) or (Nsf and 10476 and Atp5pb and Atp5me and Atp5mc1 and Gm6822 and Atp5mf and Atp5pf) or (Nsf and Atp5pf and 10476 and Atp5me and Atp5pb and Gm6822 and Gm10231 and Atp5mf) or (Gm6822 and Nsf and 10476 and Atp5pb and Atp5mf and Gm10231 and Atp5pf and Atp5me) or (Gm6822 and Gm10231 and Nsf and 10476 and Atp5mf and Atp5pb and Atp5pf and Atp5me) or (Gm6822 and Nsf and 10476 and Atp5pb and Atp5mf and Atp5pf and Atp5mc3 and Atp5me) or (Atp5mc3 and Nsf and Atp5pf and Atp5mf and 10476 and Atp5me and Atp5pb and Gm6822) or (Gm6822 and Nsf and 10476 and Atp5mc1 and Atp5pb and Atp5pf and Atp5mf and Atp5me) or (Gm6822 and Nsf and 10476 and Atp5pb and Atp5mf and Atp5pf and Atp5me and Atp5mc1) or (Nsf and Atp5pb and Atp5me and Atp5mc3 and Gm6822 and 10476 and Atp5mf and Atp5pf) or (Gm6822 and Nsf and 10476 and Atp5mf and Atp5pb and Gm10231 and Atp5pf and Atp5me) or (Gm10231 and Nsf and Atp5mf and 10476 and Atp5pb and Atp5me and Gm6822 and Atp5pf) or (Nsf and 10476 and Atp5me and Atp5pb and Gm6822 and Gm10231 and Atp5mf and Atp5pf) or (Gm6822 and Gm10231 and Nsf and 10476 and Atp5mf and Atp5pf and Atp5me and Atp5pb) or (Gm6822 and Nsf and 10476 and Atp5pb and Atp5mf and Atp5pf and Atp5me and Atp5mc3) or (Nsf and 10476 and Atp5me and Atp5pb and Gm6822 and Atp5mc3 and Atp5mf and Atp5pf) or (Nsf and Atp5mf and 10476 and Atp5me and Atp5mc3 and Atp5pb and Gm6822 and Atp5pf) or (Gm6822 and Nsf and 10476 and Atp5mf and Gm10231 and Atp5pf and Atp5me and Atp5pb) or (Nsf and 10476 and Atp5pf and Atp5me and Atp5mc1 and Atp5pb and Gm6822 and Atp5mf) or (Gm6822 and Atp5mc3 and Nsf and 10476 and Atp5mf and Atp5pb and Atp5pf and Atp5me) or (Gm6822 and Gm10231 and Nsf and 10476 and Atp5pf and Atp5pb and Atp5mf and Atp5me) or (Nsf and Atp5pf and Atp5pb and 10476 and Atp5me and Gm6822 and Gm10231 and Atp5mf) or (Gm6822 and Nsf and 10476 and Atp5pf and Atp5pb and Atp5mf and Atp5me and Atp5mc3) or (Gm6822 and Atp5mc3 and Nsf and 10476 and Atp5pb and Atp5pf and Atp5mf and Atp5me) or (Gm6822 and Atp5mc3 and Nsf and 10476 and Atp5pf and Atp5mf and Atp5pb and Atp5me) or (Gm10231 and Nsf and 10476 and Atp5pf and Atp5me and Atp5pb and Gm6822 and Atp5mf) or (Gm6822 and Nsf and 10476 and Atp5pb and Atp5mf and Atp5mc3 and Atp5pf and Atp5me) or (Gm6822 and Gm10231 and Nsf and 10476 and Atp5pf and Atp5pb and Atp5mf and Atp5me) or (Nsf and Atp5pf and 10476 and Atp5me and Atp5mc3 and Atp5pb and Gm6822 and Atp5mf) or (Gm6822 and Atp5mc3 and Nsf and Atp5mf and 10476 and Atp5pb and Atp5pf and Atp5me) or (Nsf and Atp5pf and 10476 and Atp5pb and Atp5me and Gm6822 and Gm10231 and Atp5mf) or (Gm6822 and Nsf and 10476 and Atp5pb and Atp5pf and Atp5mf and Atp5me and Atp5mc3) or (Gm6822 and Nsf and 10476 and Atp5mf and Atp5mc3 and Atp5pf and Atp5me and Atp5pb) or (Gm6822 and Nsf and Atp5mc1 and Atp5mf and 10476 and Atp5pf and Atp5me and Atp5pb) or (Gm6822 and Nsf and Atp5mc1 and Atp5pb and 10476 and Atp5pf and Atp5mf and Atp5me) or (Gm6822 and Atp5mc3 and Nsf and 10476 and Atp5pb and Atp5mf and Atp5pf and Atp5me) or (Gm10231 and Nsf and 10476 and Atp5pb and Atp5me and Gm6822 and Atp5mf and Atp5pf) or (Gm10231 and Nsf and 10476 and Atp5pb and Atp5me and Gm6822 and Atp5mf and Atp5pf) or (Gm10231 and Nsf and Atp5pf and Atp5pb and 10476 and Atp5me and Gm6822 and Atp5mf) or (Gm6822 and Nsf and Atp5mc1 and Atp5pf and Atp5pb and 10476 and Atp5mf and Atp5me) or (Nsf and 10476 and Atp5pb and Atp5me and Gm6822 and Atp5mc3 and Atp5mf and Atp5pf) or (Gm6822 and Nsf and 10476 and Atp5pf and Atp5pb and Gm10231 and Atp5mf and Atp5me) or (Gm6822 and Nsf and 10476 and Atp5pf and Atp5pb and Atp5mf and Atp5mc3 and Atp5me) or (Gm6822 and Atp5mc3 and Nsf and 10476 and Atp5pf and Atp5mf and Atp5me and Atp5pb) or (Nsf and Atp5pb and 10476 and Atp5me and Atp5mc1 and Gm6822 and Atp5mf and Atp5pf) or (Nsf and Atp5pb and 10476 and Atp5me and Atp5mc1 and Gm6822 and Atp5mf and Atp5pf) or (Atp5mc3 and Nsf and Atp5pb and 10476 and Atp5pf and Atp5me and Gm6822 and Atp5mf) or (Gm6822 and Nsf and Atp5mc1 and Atp5mf and 10476 and Atp5pf and Atp5me and Atp5pb) or (Gm6822 and Nsf and Atp5mc1 and Atp5pb and Atp5mf and 10476 and Atp5pf and Atp5me) or (Nsf and 10476 and Atp5pb and Atp5pf and Atp5me and Atp5mc1 and Gm6822 and Atp5mf) or (Gm6822 and Atp5mc3 and Nsf and 10476 and Atp5mf and Atp5pf and Atp5me and Atp5pb) or (Atp5mc3 and Nsf and Atp5mf and 10476 and Atp5pb and Atp5pf and Atp5me and Gm6822) or (Gm6822 and Gm10231 and Nsf and 10476 and Atp5mf and Atp5pb and Atp5pf and Atp5me) or (Nsf and Atp5pb and 10476 and Atp5me and Gm6822 and Atp5mf and Atp5pf and Atp5mc3) or (Gm6822 and Atp5mc3 and Nsf and 10476 and Atp5mf and Atp5pf and Atp5me and Atp5pb) or (Gm10231 and Nsf and 10476 and Atp5me and Atp5pb and Gm6822 and Atp5mf and Atp5pf) or (Gm6822 and Nsf and 10476 and Atp5mf and Atp5pf and Atp5me and Atp5mc3 and Atp5pb) or (Nsf and Atp5pb and 10476 and Atp5pf and Atp5me and Atp5mc3 and Gm6822 and Atp5mf) or (Gm6822 and Nsf and 10476 and Atp5mf and Atp5pb and Atp5pf and Atp5me and Atp5mc3) or (Gm6822 and Nsf and 10476 and Atp5mc1 and Atp5mf and Atp5pf and Atp5me and Atp5pb) or (Nsf and 10476 and Atp5pb and Atp5pf and Atp5me and Atp5mc3 and Gm6822 and Atp5mf) or (Gm6822 and Nsf and 10476 and Atp5mf and Gm10231 and Atp5pb and Atp5pf and Atp5me) or (Gm6822 and Nsf and 10476 and Atp5pf and Atp5mf and Atp5mc3 and Atp5me and Atp5pb) or (Gm6822 and Nsf and 10476 and Atp5pf and Atp5mf and Atp5me and Atp5mc1 and Atp5pb) or (Gm6822 and Nsf and 10476 and Atp5pb and Atp5mf and Atp5pf and Atp5me and Atp5mc3) or (Gm6822 and Nsf and 10476 and Atp5mc1 and Atp5pb and Atp5mf and Atp5pf and Atp5me) or (Gm6822 and Atp5mc3 and Nsf and 10476 and Atp5pb and Atp5mf and Atp5pf and Atp5me) or (Gm6822 and Nsf and 10476 and Atp5pf and Atp5mf and Atp5me and Atp5mc1 and Atp5pb) or (Nsf and 10476 and Atp5me and Atp5mc1 and Atp5pb and Gm6822 and Atp5mf and Atp5pf) or (Nsf and Atp5pb and 10476 and Atp5me and Atp5mc3 and Gm6822 and Atp5mf and Atp5pf) or (Atp5mc1 and Nsf and Atp5pb and Atp5pf and Atp5mf and 10476 and Atp5me and Gm6822) or (Nsf and 10476 and Atp5pb and Atp5me and Atp5mc3 and Gm6822 and Atp5mf and Atp5pf) or (Nsf and Atp5pb and 10476 and Atp5me and Atp5mc1 and Gm6822 and Atp5mf and Atp5pf) or (Nsf and 10476 and Atp5me and Atp5mc3 and Atp5pb and Gm6822 and Atp5mf and Atp5pf) or (Gm6822 and Nsf and 10476 and Atp5pf and Atp5pb and Atp5mf and Gm10231 and Atp5me) or (Gm6822 and Nsf and 10476 and Atp5mf and Atp5pf and Atp5me and Atp5mc3 and Atp5pb) or (Gm6822 and Nsf and 10476 and Atp5mc1 and Atp5pb and Atp5pf and Atp5mf and Atp5me) or (Gm10231 and Nsf and Atp5pf and 10476 and Atp5me and Atp5pb and Gm6822 and Atp5mf) or (Nsf and Atp5mf and 10476 and Atp5pb and Atp5me and Atp5mc1 and Gm6822 and Atp5pf) or (Gm6822 and Nsf and 10476 and Atp5mf and Gm10231 and Atp5pb and Atp5pf and Atp5me) or (Gm6822 and Nsf and 10476 and Atp5pb and Atp5pf and Atp5mf and Atp5me and Atp5mc3) or (Nsf and 10476 and Atp5pb and Atp5me and Atp5mc1 and Gm6822 and Atp5mf and Atp5pf) or (Nsf and Atp5pf and Atp5mf and 10476 and Atp5pb and Atp5me and Atp5mc1 and Gm6822) or (Atp5mc3 and Nsf and Atp5pb and 10476 and Atp5me and Gm6822 and Atp5mf and Atp5pf) or (Nsf and Atp5pb and 10476 and Atp5me and Atp5mc3 and Gm6822 and Atp5mf and Atp5pf) or (Gm6822 and Gm10231 and Nsf and 10476 and Atp5mf and Atp5pb and Atp5pf and Atp5me) or (Atp5mc3 and Nsf and 10476 and Atp5me and Atp5pb and Gm6822 and Atp5mf and Atp5pf) or (Gm6822 and Gm10231 and Nsf and 10476 and Atp5mf and Atp5pf and Atp5me and Atp5pb) or (Gm6822 and Nsf and 10476 and Atp5pb and Atp5mf and Atp5pf and Atp5me and Atp5mc1) or (Gm6822 and Nsf and Atp5mc1 and 10476 and Atp5pb and Atp5mf and Atp5pf and Atp5me) or (Nsf and Atp5mf and 10476 and Atp5me and Atp5mc1 and Atp5pb and Gm6822 and Atp5pf) or (Gm6822 and Nsf and Atp5mc1 and Atp5pf and Atp5mf and 10476 and Atp5pb and Atp5me) or (Nsf and Atp5mf and 10476 and Atp5pb and Atp5pf and Atp5me and Gm6822 and Atp5mc3) or (Nsf and 10476 and Atp5pf and Atp5me and Atp5mc3 and Atp5pb and Gm6822 and Atp5mf) or (Gm6822 and Nsf and 10476 and Atp5pb and Gm10231 and Atp5pf and Atp5mf and Atp5me) or (Atp5mc3 and Nsf and 10476 and Atp5me and Atp5pb and Gm6822 and Atp5mf and Atp5pf) or (Gm6822 and Gm10231 and Nsf and 10476 and Atp5mf and Atp5pf and Atp5me and Atp5pb) or (Gm6822 and Gm10231 and Nsf and 10476 and Atp5pb and Atp5mf and Atp5pf and Atp5me) or (Gm6822 and Nsf and 10476 and Atp5mf and Atp5pf and Atp5me and Atp5mc1 and Atp5pb) or (Gm6822 and Nsf and 10476 and Atp5pf and Atp5pb and Atp5mf and Atp5me and Atp5mc3) or (Gm6822 and Nsf and 10476 and Atp5mc1 and Atp5mf and Atp5pb and Atp5pf and Atp5me) or (Nsf and Atp5pf and 10476 and Atp5pb and Atp5me and Atp5mc1 and Gm6822 and Atp5mf) or (Gm6822 and Nsf and 10476 and Atp5pf and Atp5mf and Atp5mc3 and Atp5me and Atp5pb) or (Gm6822 and Atp5mc3 and Nsf and 10476 and Atp5mf and Atp5pf and Atp5me and Atp5pb) or (Nsf and Atp5pb and 10476 and Atp5me and Gm6822 and Gm10231 and Atp5pf and Atp5mf) or (Gm10231 and Nsf and Atp5pf and 10476 and Atp5pb and Atp5me and Gm6822 and Atp5mf) or (Gm6822 and Gm10231 and Nsf and 10476 and Atp5mf and Atp5pb and Atp5pf and Atp5me) or (Nsf and Atp5pb and Atp5pf and Atp5me and Gm6822 and 10476 and Atp5mf and Atp5mc3) or (Gm6822 and Nsf and 10476 and Atp5mc1 and Atp5mf and Atp5pf and Atp5me and Atp5pb) or (Gm6822 and Nsf and 10476 and Atp5mc1 and Atp5mf and Atp5pb and Atp5pf and Atp5me) or (Gm6822 and Nsf and 10476 and Atp5mf and Gm10231 and Atp5pf and Atp5me and Atp5pb) or (Gm6822 and Atp5mc3 and Nsf and 10476 and Atp5mf and Atp5pb and Atp5pf and Atp5me) or (Gm6822 and Nsf and 10476 and Atp5pf and Atp5mf and Atp5pb and Gm10231 and Atp5me) or (Gm6822 and Nsf and 10476 and Atp5mf and Atp5pf and Atp5me and Atp5mc3 and Atp5pb) or (Gm6822 and Nsf and Atp5mc1 and Atp5mf and 10476 and Atp5pf and Atp5me and Atp5pb) or (Nsf and 10476 and Atp5me and Atp5mc1 and Atp5pb and Gm6822 and Atp5pf and Atp5mf) or (Gm6822 and Nsf and 10476 and Atp5mf and Atp5pb and Atp5pf and Atp5me and Atp5mc1) or (Atp5mc3 and Nsf and Atp5mf and Atp5pb and 10476 and Atp5me and Gm6822 and Atp5pf) or (Gm6822 and Nsf and 10476 and Atp5mf and Atp5pf and Atp5mc3 and Atp5me and Atp5pb) or (Gm6822 and Nsf and 10476 and Atp5mf and Atp5pb and Atp5pf and Atp5me and Atp5mc3) or (Gm6822 and Gm10231 and Nsf and 10476 and Atp5mf and Atp5pf and Atp5me and Atp5pb) or (Gm6822 and Nsf and 10476 and Atp5mf and Gm10231 and Atp5pf and Atp5me and Atp5pb) or (Gm10231 and Nsf and Atp5pb and 10476 and Atp5pf and Atp5me and Gm6822 and Atp5mf))

2. Cytochromecoxidase,mitochondrialComplexIV, EC 1.9.3.1
   4 Ferrocytochrome C [mitochondria] + O2 [mitochondria] + 8 H+ [mitochondria] -> 4 Ferricytochrome c [mitochondria] + 4 H+ [cytosol] + 2 H2O [mitochondria]

3. Cytochrome c oxidase, mitochondrial Complex IV
   4 Ferrocytochrome C [mitochondria] + O2 [mitochondria] + 7.92 H+ [mitochondria] -> 4 Ferricytochrome c [mitochondria] + 4 H+ [cytosol] + 0.02 Superoxide anion [mitochondria] + 1.96 H2O [mitochondria] Closed in the default model.

4. Inorganic diphosphatase, EC 3.6.1.1
   Diphosphate + H2O -> H+ + 2 Phosphate  (mitochondria)
   Genes: Ppa2 or Ppa2 or Ppa2 or Ppa2

5. Thioredoxin reductase (NADPH), EC 1.6.4.5, 1.8.1.9
   NADPH + H+ + Oxidized thioredoxin -> Reduced thioredoxin + NADP+  (cytosol)
   Genes: Txnrd1 or Txnrd1 or Txnrd1 or Txnrd1

Subsystem: Oxidative Phosphorylation